One subsystem of EMBL GEMs Aliivibrio salmonicida LFI1238, a genome-scale metabolic model of Aliivibrio salmonicida LFI1238: 24 reactions and 26 genes.
The model file names no subsystems; reactions are grouped by the subsystem or pathway that their identifiers have in BiGG, VMH, KEGG or MetaCyc, so a group may be only a fragment of its pathway.

1. Cytochrome oxidase bd (ubiquinol-8: 2 protons)
   2 H+ [cytosol] + 0.5 O2 [cytosol] + Ubiquinol-8 [cytosol] -> H2O [cytosol] + Ubiquinone-8 [cytosol] + 2 H+ [extracellular space]
   Genes: WP_012550465.1 and WP_012550466.1

2. Cytochrome oxidase bd (ubiquinol-8: 2 protons) (periplasm)
   2 H+ [cytosol] + 0.5 O2 [cytosol] + Ubiquinol-8 [cytosol] -> H2O [cytosol] + Ubiquinone-8 [cytosol] + 2 H+ [periplasm]
   Genes: WP_012550465.1 and WP_012550466.1

3. Glycerol-3-phosphate dehydrogenase (ubiquinone-8)
   Glycerol 3-phosphate + Ubiquinone-8 -> Dihydroxyacetone phosphate + Ubiquinol-8  (cytosol)
   Genes: WP_012551737.1 or (WP_012551741.1 and WP_012551742.1) or (WP_012551741.1 and WP_012551742.1 and WP_012551743.1)

4. NADH dehydrogenase (ubiquinone-8 )
   H+ + NADH + Ubiquinone-8 -> NAD+ + Ubiquinol-8  (cytosol)
   Genes: WP_012550021.1

5. NADPH Quinone Reductase (Ubiquinone-8)
   H+ + NADPH + Ubiquinone-8 -> NADP+ + Ubiquinol-8  (cytosol)
   Genes: WP_012551561.1

6. NAD transhydrogenase, EC 1.6.1.3
   NAD+ + NADPH -> NADH + NADP+  (cytosol)
   Genes: WP_012551308.1 or (WP_012551943.1 and WP_012551944.1)

7. Nitrite Reductase (NADH), EC 1.7.1.4
   5 H+ + 3 NADH + Nitrite -> 2 H2O + 3 NAD+ + Ammonium  (cytosol)
   Genes: WP_012549590.1 and WP_012549591.1

8. Succinate dehyrdogenase
   FADH2 + Ubiquinone-8 -> FAD + Ubiquinol-8  (cytosol)
   Genes: WP_012549629.1 and WP_012549630.1 and WP_012549632.1 and WP_044583201.1

9. Tetrathionate Dehydrogenase ubiquinone 8  periplasm
   Ubiquinol-8 [cytosol] + Tetrathionate [periplasm] -> Ubiquinone-8 [cytosol] + 2 H+ [periplasm] + 2 Thiosulfate [periplasm]

10. NAD(P) transhydrogenase, EC 1.6.1.1
   NADH [cytosol] + NADP+ [cytosol] + 2 H+ [extracellular space] -> 2 H+ [cytosol] + NAD+ [cytosol] + NADPH [cytosol]
   Genes: WP_012551943.1 and WP_012551944.1

11. NAD(P) transhydrogenase (periplasm), EC 1.6.1.1
   NADH [cytosol] + NADP+ [cytosol] + 2 H+ [periplasm] -> 2 H+ [cytosol] + NAD+ [cytosol] + NADPH [cytosol]
   Genes: WP_012551943.1 and WP_012551944.1

12. Thioredoxin reductase (NADPH), EC 1.8.1.9
   H+ + NADPH + Oxidized thioredoxin -> NADP+ + Reduced thioredoxin  (cytosol)
   Genes: WP_012550413.1 or WP_012550420.1 or (WP_012549034.1 and WP_012550413.1) or (WP_012550413.1 and WP_012550420.1)

13. Cytochrome oxidase bd (menaquinol-8: 2 protons) (periplasm)
   2 H+ [cytosol] + Menaquinol 8 [cytosol] + 0.5 O2 [cytosol] -> H2O [cytosol] + Menaquinone 8 [cytosol] + 2 H+ [periplasm]
   Genes: WP_012550465.1 and WP_012550466.1

14. Glycerol-3-phosphate dehydrogenase (menaquinone-8)
   Glycerol 3-phosphate + Menaquinone 8 -> Dihydroxyacetone phosphate + Menaquinol 8  (cytosol)
   Genes: (WP_012551741.1 and WP_012551742.1) or (WP_012551741.1 and WP_012551742.1 and WP_012551743.1)

15. Dimethyl sulfoxide reductase (Menaquinol 8) (periplasm)
   Menaquinol 8 [cytosol] + Dimethyl sulfoxide [periplasm] -> Menaquinone 8 [cytosol] + Dimethyl sulfide [periplasm] + H2O [periplasm]

16. NADH dehydrogenase (menaquinone-8 & 0 protons)
   H+ + Menaquinone 8 + NADH -> Menaquinol 8 + NAD+  (cytosol)
   Genes: WP_012550021.1

17. Trimethylamine N-oxide reductase (menaquinol 8)
   Menaquinol 8 [cytosol] + H+ [extracellular space] + Trimethylamine N-oxide [extracellular space] -> Menaquinone 8 [cytosol] + H2O [extracellular space] + Trimethylamine [extracellular space]
   Genes: WP_012552061.1 and WP_012552062.1

18. Trimethylamine N-oxide reductase (menaquinol 8) (periplasm)
   Menaquinol 8 [cytosol] + H+ [periplasm] + Trimethylamine N-oxide [periplasm] -> Menaquinone 8 [cytosol] + H2O [periplasm] + Trimethylamine [periplasm]
   Genes: WP_012552061.1 and WP_012552062.1

19. Fumarate reductase
   Fumarate + Ubiquinol-8 -> Ubiquinone-8 + Succinate  (cytosol)
   Genes: WP_012551225.1 and WP_012551226.1 and WP_044583336.1 and WP_085941819.1

20. Succinate dehydrogenase (irreversible)
   Ubiquinone-8 + Succinate -> Fumarate + Ubiquinol-8  (cytosol)
   Genes: WP_012549629.1 and WP_012549630.1 and WP_012549632.1 and WP_044583201.1

21. Glycerol-3-phosphate dehydrogenase (demethylmenaquinone-8), EC 1.1.99.5
   2-Demethylmenaquinone 8 + Glycerol 3-phosphate -> 2-Demethylmenaquinol 8 + Dihydroxyacetone phosphate  (cytosol)
   Genes: (WP_012551741.1 and WP_012551742.1) or (WP_012551741.1 and WP_012551742.1 and WP_012551743.1)

22. Trimethylamine N-oxide reductase (demethylmenaquinol 8)
   2-Demethylmenaquinol 8 [cytosol] + H+ [extracellular space] + Trimethylamine N-oxide [extracellular space] -> 2-Demethylmenaquinone 8 [cytosol] + H2O [extracellular space] + Trimethylamine [extracellular space]
   Genes: WP_012552061.1 and WP_012552062.1

23. NADH dehydrogenase (demethylmenaquinone-8 & 0 protons)
   2-Demethylmenaquinone 8 + H+ + NADH -> 2-Demethylmenaquinol 8 + NAD+  (cytosol)
   Genes: WP_012550021.1

24. Trimethylamine N-oxide reductase (demethylmenaquinol 8) (periplasm)
   2-Demethylmenaquinol 8 [cytosol] + H+ [periplasm] + Trimethylamine N-oxide [periplasm] -> 2-Demethylmenaquinone 8 [cytosol] + H2O [periplasm] + Trimethylamine [periplasm]
   Genes: WP_012552061.1 and WP_012552062.1

Genes: WP_012550465.1, WP_012550466.1, WP_012551225.1, WP_012551226.1, WP_044583336.1, WP_085941819.1, WP_012551737.1, WP_012551741.1, WP_012551742.1, WP_012551743.1, WP_012550021.1, WP_012551561.1, WP_012551308.1, WP_012551943.1, WP_012551944.1, WP_012549590.1, WP_012549591.1, WP_012549629.1, WP_012549630.1, WP_012549632.1, WP_044583201.1, WP_012552061.1, WP_012552062.1, WP_012550413.1, WP_012550420.1, WP_012549034.1

Subsystem: Oxidative Phosphorylation